One subsystem of 16bestgem Phytophthora infestans, a genome-scale metabolic model of Phytophthora infestans: 5 reactions and 49 genes.

1. 1-phosphatidylinositol-5-phosphate 4-kinase
   a 1-phosphatidyl-1D-myo-inositol 5-phosphate + ATP => a 1-phosphatidyl-1D-myo-inositol 4,5-bisphosphate + ADP + H+  (cytosol)
   Genes: PITG_21876T0 and PITG_12502T0

2. 1-phosphatidyl-1D-myo-inositol-4,5-bisphosphate inositoltrisphosphohydrolase
   a 1-phosphatidyl-1D-myo-inositol 4,5-bisphosphate + H2O => a 1,2-diacyl-sn-glycerol + D-myo-inositol (1,4,5)-trisphosphate + H+  (cytosol)
   Genes: (PITG_15704T0 and PITG_11445T0) or (PITG_23058T0)

3. 2.7.8.11-RXN
   a CDP-diacylglycerol + myo-inositol => a 1-phosphatidyl-1D-myo-inositol + CMP + H+  (cytosol)
   Genes: PITG_01103T0

4. 1-phosphatidylinositol 4-kinase
   a 1-phosphatidyl-1D-myo-inositol + ATP => ADP + H+ + a 1-phosphatidyl-1D-myo-inositol 4-phosphate  (cytosol)
   Genes: (PITG_00732T0 and PITG_13775T0) or (PITG_08387T0) or (PITG_22719T0 and PITG_03453T0 and PITG_03904T0 and PITG_17639T0) or (PITG_06905T0) or (PITG_03904T0 and PITG_17639T0) or (PITG_03453T0) or (PITG_00732T0) or (PITG_13775T0) or (PITG_08640T0 and PITG_10935T0) or (PITG_22719T0) or (PITG_08640T0) or (PITG_10935T0) or (PITG_13441T0) or (PITG_00390T0) or (PITG_13755T0 and PITG_00272T0 and PITG_13441T0) or (PITG_18787T0)

5. 1-phosphatidylinositol-4-phosphate 5-kinase
   a 1-phosphatidyl-1D-myo-inositol 4-phosphate + ATP => a 1-phosphatidyl-1D-myo-inositol 4,5-bisphosphate + ADP + H+  (cytosol)
   Genes: (PITG_13677T0) or (PITG_15552T0) or (PITG_21508T0) or (PITG_00896T0) or (PITG_10883T0) or (PITG_23065T0) or (PITG_00460T0) or (PITG_05282T0) or (PITG_13511T0) or (PITG_20028T0) or (PITG_04612T0) or (PITG_05519T0) or (PITG_15475T0) or (PITG_23066T0 and PITG_05703T0) or (PITG_22640T0) or (PITG_02572T0) or (PITG_10980T0) or (PITG_21876T0 and PITG_12502T0) or (PITG_02574T0) or (PITG_05618T0) or (PITG_16003T0) or (PITG_02573T0) or (PITG_13733T0) or (PITG_01873T0) or (PITG_03332T0) or (PITG_00489T0) or (PITG_12327T0) or (PITG_15054T0)

Genes: PITG_00732T0, PITG_13775T0, PITG_08387T0, PITG_22719T0, PITG_03453T0, PITG_03904T0, PITG_17639T0, PITG_06905T0, PITG_08640T0, PITG_10935T0, PITG_13441T0, PITG_00390T0, PITG_13755T0, PITG_00272T0, PITG_18787T0, PITG_21876T0, PITG_12502T0, PITG_13677T0, PITG_15552T0, PITG_21508T0, PITG_00896T0, PITG_10883T0, PITG_23065T0, PITG_00460T0, PITG_05282T0, PITG_13511T0, PITG_20028T0, PITG_04612T0, PITG_05519T0, PITG_15475T0, PITG_23066T0, PITG_05703T0, PITG_22640T0, PITG_02572T0, PITG_10980T0, PITG_02574T0, PITG_05618T0, PITG_16003T0, PITG_02573T0, PITG_13733T0, PITG_01873T0, PITG_03332T0, PITG_00489T0, PITG_12327T0, PITG_15054T0, PITG_01103T0, PITG_15704T0, PITG_11445T0, PITG_23058T0

Subsystem: D-myo-inositol (1,4,5)-trisphosphate biosynthesis